Organism: Homo sapiens
Category: Metabolic

## Summary
A triglyceride (TG, triacylglycerol, TAG, or triacylglyceride) is an ester derived from glycerol and three fatty acids. Triglycerides are the main constituents of body fat in humans and other animals, as well as vegetable fat. They are also present in the blood to enable the bidirectional transference of adipose fat and blood glucose from the liver, and are a major component of human skin oils. (Wikipedia) De novo biosynthesis of triglycerides is also known as the phosphatidic acid pathway, and it is mainly associated with the liver and adipose tissue. All membrane-localized enzymes are coloured dark green in the image. First, dihydroxyacetone phosphate (or glycerone phosphate) from glycolysis is used by the cytosolic enzyme glycerol-3-phosphate dehydrogenase [NAD(+)] to synthesize sn-glycerol 3-phosphate. Second, the mitochondrial outer membrane enzyme glycerol-3-phosphate acyltransferase esterifies an acyl-group to the sn-1 position of sn-glycerol 3-phosphate to form 1-acyl-sn-glycerol 3-phosphate (lysophosphatidic acid or LPA). The next three steps are localized to the endoplasmic reticulum membrane. The enzyme 1-acyl-sn-glycerol-3-phosphate acyltransferase converts LPA into phosphatidic acid (1,2-diacyl-sn-glycerol 3-phosphate) by esterifying an acyl-group to the sn-2 position of the glycerol backbone. Next, magnesium-dependent phosphatidate phosphatase catalyzes the conversion of phosphatidic acid into diacylglycerol. Last, the enzyme diacylglycerol O-acyltransferase synthesizes triacylglycerol from diacylglycerol and a fatty acyl-CoA.

## Reactions
1. NADH + Dihydroxyacetone phosphate + Hydrogen Ion => NAD + Glycerol 3-phosphate; enzyme: Glycerol-3-phosphate dehydrogenase [NAD(+)], cytoplasmic (GPD1)
2. Anteisopentacosanoyl-CoA + Glycerol 3-phosphate => Coenzyme A + LPA(a-25:0/0:0); enzyme: Glycerol-3-phosphate acyltransferase 1, mitochondrial (GPAM)
3. LPA(a-25:0/0:0) + Isoheneicosanoyl-CoA => Coenzyme A + PA(a-25:0/i-21:0); enzyme: 1-acyl-sn-glycerol-3-phosphate acyltransferase alpha (AGPAT1)
4. PA(a-25:0/i-21:0) + Water => DG(a-25:0/i-21:0/0:0) + Phosphate; enzyme: Phosphatidate phosphatase LPIN1 (LPIN1)
5. DG(a-25:0/i-21:0/0:0) + Docosanoyl-CoA => Coenzyme A + TG(a-25:0/i-21:0/22:0); enzyme: Diacylglycerol O-acyltransferase 1 (DGAT1)

## Linked pathways
Glycolysis via Dihydroxyacetone phosphate

## Proteins
Glycerol-3-phosphate acyltransferase 1, mitochondrial (GPAM, Q9HCL2); Glycerol-3-phosphate dehydrogenase [NAD(+)], cytoplasmic (GPD1, P21695); 1-acyl-sn-glycerol-3-phosphate acyltransferase alpha (AGPAT1, Q99943); Diacylglycerol O-acyltransferase 1 (DGAT1, O75907); Phosphatidate phosphatase LPIN1 (LPIN1, Q14693)

## Metabolites
Anteisopentacosanoyl-CoA; Coenzyme A; DG(a-25:0/i-21:0/0:0); Dihydroxyacetone phosphate; Docosanoyl-CoA; Glycerol 3-phosphate; Hydrogen Ion; Isoheneicosanoyl-CoA; LPA(a-25:0/0:0); NAD; NADH; PA(a-25:0/i-21:0); Phosphate; TG(a-25:0/i-21:0/22:0); Water

## References
PMID 18238778, PMID 21873652, PMID 16214399, PMID 8944226, PMID 24549054, PMID 7772607, PMID 14702039, PMID 17974005

Pathway: De Novo Triacylglycerol Biosynthesis TG(a-25:0/i-21:0/22:0) (SMP0039530, PW040434)